Phenylalanine, tyrosine and tryptophan biosynthesis in Corynebacterium diphtheriae (strain ATCC 27012 / C7 (beta))
Subsystem of Path2Models BMID000000140523, a genome-scale metabolic model of Corynebacterium diphtheriae (strain ATCC 27012 / C7 (beta)). It holds 29 reactions and 42 genes.
The model assigns no subsystems; reactions are grouped by the KEGG pathway of their KEGG reaction, so a group may be only a fragment of its pathway. Arrows are two-way because the pipeline did not curate directions.

1. L-serine hydro-lyase [adding 1-C-(indol-3-yl)glycerol 3-phosphate; L-tryptophan and glyceraldehyde-3-phosphate-forming], EC 4.2.1.20
   H2O + D-glyceraldehyde 3-phosphate + L-tryptophan zwitterion <-> L-serine + (1S,2R)-1-C-(indol-3-yl)glycerol 3-phosphate(2-)  (intracellular)
   Genes: CDC7B_2323 or CDC7B_2332 or MetaCyc_GHGE_2385_MONOMER or MetaCyc_GHGE_2394_MONOMER
   KEGG R02722

2. 1-(2-Carboxyphenylamino)-1-deoxy-D-ribulose-5-phosphate carboxy-lyase(cyclizing), EC 4.1.1.48
   H(+) + 1-(2-carboxylatophenylamino)-1-deoxy-D-ribulose 5-phosphate(3-) <-> CO(2) + H2O + (1S,2R)-1-C-(indol-3-yl)glycerol 3-phosphate(2-)  (intracellular)
   Genes: CDC7B_1553 or CDC7B_2328 or MetaCyc_GHGE_1594_MONOMER or MetaCyc_GHGE_2390_MONOMER
   KEGG R03508

3. (1S,2R)-1-C-(indol-3-yl)glycerol 3-phosphate D-glyceraldehyde-3-phosphate-lyase, EC 4.1.2.8, 4.2.1.20
   indole + D-glyceraldehyde 3-phosphate <-> (1S,2R)-1-C-(indol-3-yl)glycerol 3-phosphate(2-)  (intracellular)
   Genes: MetaCyc_GHGE_2385_MONOMER or MetaCyc_GHGE_2394_MONOMER or MetaCyc_GHGE_2395_MONOMER
   KEGG R02340

4. prephenate hydro-lyase (decarboxylating; phenylpyruvate-forming), EC 1.3.1.12, 4.2.1.51, 4.2.1.91
   H(+) + prephenate <-> CO(2) + H2O + keto-phenylpyruvate  (intracellular)
   Genes: CDC7B_2220 or MetaCyc_GHGE_2279_MONOMER
   KEGG R01373

5. L-arogenate hydro-lyase (decarboxylating; L-phenylalanine-forming), EC 4.2.1.51, 4.2.1.91
   H(+) + L-arogenate(1-) <-> CO(2) + H2O + L-phenylalanine  (intracellular)
   Genes: CDC7B_2220
   KEGG R00691

6. Prephenate:NAD+ oxidoreductase(decarboxylating), EC 1.3.1.12, 1.3.1.43, 1.3.1.52
   prephenate + NAD(+) <-> NADH(2-) + CO(2) + 3-(4-hydroxyphenyl)pyruvate  (intracellular)
   Genes: CDC7B_0193 or MetaCyc_GHGE_204_MONOMER
   KEGG R01728

7. L-tyrosine:2-oxoglutarate aminotransferase, EC 2.6.1.1, 2.6.1.5, 2.6.1.57, 2.6.1.9
   2-oxoglutarate + L-tyrosine zwitterion <-> 3-(4-hydroxyphenyl)pyruvate + L-glutamate  (intracellular)
   Genes: CDC7B_0136 or CDC7B_1563 or CDC7B_1665
   KEGG R00734

8. Prephenate:NADP+ oxidoreductase(decarboxylating), EC 1.3.1.13, 1.3.1.43
   CO(2) + 3-(4-hydroxyphenyl)pyruvate + NADPH <-> NADP(+) + prephenate  (intracellular)
   Genes: CDC7B_0193 or MetaCyc_GHGE_204_MONOMER
   KEGG R01730

9. Shikimate:NADP+ 3-oxidoreductase, EC 1.1.1.25, 1.1.1.282
   H(+) + NADPH + 3-Dehydroshikimate <-> NADP(+) + shikimate  (intracellular)
   Genes: CDC7B_0919 or CDC7B_1338 or MetaCyc_GHGE_943_MONOMER or MetaCyc_GHGE_1374_MONOMER
   KEGG R02413

10. ATP:shikimate 3-phosphotransferase, EC 2.7.1.71
   H(+) + 3-phosphoshikimate + ADP <-> ATP + shikimate  (intracellular)
   Genes: CDC7B_1336 or MetaCyc_GHGE_1372_MONOMER
   KEGG R02412

11. Shikimate:pyrroloquinoline-quinone 3-oxidoreductase, EC 1.1.5.8, 1.1.99.25
   3-Dehydroshikimate + pyrroloquinoline quinol(3-) <-> pyrroloquinoline quinone + shikimate  (intracellular)
   Genes: CDC7B_0919 or CDC7B_1338
   KEGG R02415

12. shikimate:NAD+ 3-oxidoreductase, EC 1.1.1.-, 1.1.1.25, 1.1.1.282
   H(+) + NADH(2-) + 3-Dehydroshikimate <-> shikimate + NAD(+)  (intracellular)
   Genes: CDC7B_0919 or CDC7B_1338
   KEGG R06847

13. L-phenylalanine:NAD+ oxidoreductase (deaminating), EC 1.4.1.20, 1.4.1.9
   H2O + NAD(+) + L-phenylalanine <-> H(+) + NADH(2-) + NH4(+) + keto-phenylpyruvate  (intracellular)
   Genes: CDC7B_0136 or CDC7B_1563 or CDC7B_1665
   KEGG R00688

14. chorismate pyruvate-lyase (amino-accepting; anthranilate-forming), EC 4.1.3.27
   H(+) + anthranilate + H2O + pyruvate <-> NH4(+) + chorismate(2-)  (intracellular)
   Genes: CDC7B_2325 or CDC7B_2326
   KEGG R00985

15. 5-O-(1-Carboxyvinyl)-3-phosphoshikimate phosphate-lyase (chorismate-forming), EC 4.2.3.5
   chorismate(2-) + phosphate <-> 5-O-(1-carboxylatovinyl)-3-phosphonatoshikimate  (intracellular)
   Genes: CDC7B_1337 or MetaCyc_GHGE_1373_MONOMER
   KEGG R01714

16. Phosphoenolpyruvate:3-phosphoshikimate 5-O-(1-carboxyvinyl)-transferase, EC 2.5.1.19
   3-phosphoshikimate + phosphoenolpyruvate <-> 5-O-(1-carboxylatovinyl)-3-phosphonatoshikimate + phosphate  (intracellular)
   Genes: CDC7B_0660 or MetaCyc_GHGE_677_MONOMER
   KEGG R03460

17. Chorismate pyruvate-lyase (amino-accepting), EC 4.1.3.27
   H(+) + anthranilate + pyruvate + L-glutamate <-> chorismate(2-) + L-glutamine zwitterion  (intracellular)
   Genes: CDC7B_2325 or CDC7B_2326 or MetaCyc_GHGE_2387_MONOMER
   KEGG R00986

18. Chorismate pyruvatemutase, EC 5.4.99.5
   chorismate(2-) <-> prephenate  (intracellular)
   Genes: CDC7B_0755 or MetaCyc_GHGE_777_MONOMER
   KEGG R01715

19. L-Phenylalanine:oxygen oxidoreductase (deaminating), EC 1.4.3.2
   H2O + dioxygen + L-phenylalanine <-> NH4(+) + keto-phenylpyruvate + hydrogen peroxide  (intracellular)
   Genes: CDC7B_0136 or CDC7B_1563 or CDC7B_1665
   KEGG R00689

20. L-Tyrosine:oxygen oxidoreductase (deaminating), EC 1.4.3.2
   H(+) + H2O + dioxygen + L-tyrosine zwitterion <-> H(+) + NH4(+) + 3-(4-hydroxyphenyl)pyruvate + hydrogen peroxide  (intracellular)
   Genes: CDC7B_0136 or CDC7B_1563 or CDC7B_1665
   KEGG R00729

21. L-tyrosine:pyruvate aminotransferase, EC 2.6.1.58
   pyruvate + L-tyrosine zwitterion <-> 3-(4-hydroxyphenyl)pyruvate + L-alanine zwitterion  (intracellular)
   Genes: CDC7B_0136 or CDC7B_1563 or CDC7B_1665
   KEGG R09254

22. L-phenylalanine:pyruvate aminotransferase, EC 2.6.1.58
   pyruvate + L-phenylalanine <-> keto-phenylpyruvate + L-alanine zwitterion  (intracellular)
   Genes: CDC7B_0136 or CDC7B_1563 or CDC7B_1665
   KEGG R00692

23. L-Phenylalanine:2-oxoglutarate aminotransferase, EC 2.6.1.1, 2.6.1.24, 2.6.1.42, 2.6.1.5, 2.6.1.57, 2.6.1.58, 2.6.1.60, 2.6.1.7, 2.6.1.9
   2-oxoglutarate + L-phenylalanine <-> keto-phenylpyruvate + L-glutamate  (intracellular)
   Genes: CDC7B_0136 or CDC7B_1563 or CDC7B_1665 or MetaCyc_GHGE_218_MONOMER
   KEGG R00694

24. L-serine hydro-lyase (adding indole; L-tryptophan-forming), EC 4.2.1.122, 4.2.1.20
   H2O + L-tryptophan zwitterion <-> indole + L-serine  (intracellular)
   Genes: CDC7B_2323 or CDC7B_2332 or MetaCyc_GHGE_2385_MONOMER or MetaCyc_GHGE_2394_MONOMER
   KEGG R00674

25. Phosphoenolpyruvate:D-erythrose-4-phosphate C-(1-carboxyvinyl)transferase (phosphate hydrolysing, 2-carboxy-2-oxoethyl-forming), EC 2.5.1.54, 4.1.2.15
   H2O + D-erythrose 4-phosphate(2-) + phosphoenolpyruvate <-> 7-phospho-2-dehydro-3-deoxy-D-arabino-heptonate + phosphate  (intracellular)
   Genes: CDC7B_1614 or MetaCyc_GHGE_1655_MONOMER
   KEGG R01826

26. 2-Dehydro-3-deoxy-D-arabino-heptonate 7-phosphate phosphate-lyase (cyclyzing), EC 4.2.3.4, 4.6.1.3
   (-)-3-dehydroquinate + phosphate <-> 7-phospho-2-dehydro-3-deoxy-D-arabino-heptonate  (intracellular)
   Genes: CDC7B_1335 or MetaCyc_GHGE_1371_MONOMER
   KEGG R03083

27. N-(5-Phospho-D-ribosyl)anthranilate:pyrophosphate phosphoribosyl-transferase, EC 2.4.2.18
   anthranilate + 5-phosphoribosyl diphosphate <-> diphosphate(3-) + N-(5-phosphonato-beta-D-ribosyl)anthranilate  (intracellular)
   Genes: CDC7B_2327 or MetaCyc_GHGE_2388_MONOMER or MetaCyc_GHGE_2389_MONOMER
   KEGG R01073

28. N-(5-Phospho-beta-D-ribosyl)anthranilate ketol-isomerase, EC 5.3.1.24
   N-(5-phosphonato-beta-D-ribosyl)anthranilate <-> 1-(2-carboxylatophenylamino)-1-deoxy-D-ribulose 5-phosphate(3-)  (intracellular)
   Genes: CDC7B_1558 or CDC7B_2328 or MetaCyc_GHGE_2390_MONOMER
   KEGG R03509

29. 3-Dehydroquinate hydro-lyase, EC 4.2.1.10
   H2O + 3-Dehydroshikimate <-> (-)-3-dehydroquinate  (intracellular)
   Genes: CDC7B_1334 or MetaCyc_GHGE_1370_MONOMER
   KEGG R03084

Genes: CDC7B_2323, CDC7B_2332, MetaCyc_GHGE_2385_MONOMER, MetaCyc_GHGE_2394_MONOMER, CDC7B_0136, CDC7B_1563, CDC7B_1665, MetaCyc_GHGE_218_MONOMER, CDC7B_1614, MetaCyc_GHGE_1655_MONOMER, CDC7B_1337, MetaCyc_GHGE_1373_MONOMER, CDC7B_1553, CDC7B_2328, MetaCyc_GHGE_1594_MONOMER, MetaCyc_GHGE_2390_MONOMER, CDC7B_1558, CDC7B_2327, MetaCyc_GHGE_2388_MONOMER, MetaCyc_GHGE_2389_MONOMER, CDC7B_2325, CDC7B_2326, MetaCyc_GHGE_2387_MONOMER, CDC7B_0755, MetaCyc_GHGE_777_MONOMER, CDC7B_2220, MetaCyc_GHGE_2279_MONOMER, CDC7B_0193, MetaCyc_GHGE_204_MONOMER, CDC7B_0660, MetaCyc_GHGE_677_MONOMER, CDC7B_1336, MetaCyc_GHGE_1372_MONOMER, CDC7B_0919, CDC7B_1338, MetaCyc_GHGE_943_MONOMER, MetaCyc_GHGE_1374_MONOMER, CDC7B_1334, MetaCyc_GHGE_1370_MONOMER, CDC7B_1335, MetaCyc_GHGE_1371_MONOMER, MetaCyc_GHGE_2395_MONOMER